output_orthofinder_from_ec042 (PaulineGHG/aucomana): TCA cycle I (prokaryotic)
Organism: an organism or community that the file does not name
10 reactions and 15 genes.

reaction | equation | compartment | EC | gene rule | PMID
FUMHYDR-RXN: fumarate hydratase class I, anaerobic | (S)-malate <=> H2O + fumarate | cytosol | - | (c2003) or (c2004) or (c5127) | -
RXN-14971: fumarate reductase | an electron-transfer quinone + succinate <=> an electron-transfer quinol + fumarate | cytosol | - | (c5241) or (c5242) | -
MALATE-DEHYDROGENASE-ACCEPTOR-RXN: malate:quinone oxidoreductase | an electron-transfer quinone + (S)-malate <=> an electron-transfer quinol + oxaloacetate | cytosol | - | c2751 | -
CITSYN-RXN: citrate synthase | acetyl-CoA + H2O + oxaloacetate => citrate + coenzyme A + H+ | cytosol | - | c0796 | -
ACONITATEDEHYDR-RXN: aconitate hydratase 1 (citrate hydro-lyase 1) | citrate <=> cis-aconitate + H2O | cytosol | - | (c0848) or (c1745) or (c0147) | -
ACONITATEHYDR-RXN: cis-aconitate hydratase | cis-aconitate + H2O <=> D-threo-isocitrate | cytosol | - | (c0848) or (c1745) or (c0147) | -
ISOCITDEH-RXN: isocitrate dehydrogenase [NADP] | D-threo-isocitrate + NADP+ <=> 2-oxoglutarate + CO2 + NADPH | cytosol | - | c1517 | -
2OXOGLUTARATEDEH-RXN: 2-oxoglutarate dehydrogenase complex | 2-oxoglutarate + coenzyme A + NAD+ => succinyl-CoA + CO2 + NADH | cytosol | - | c0803 | -
SUCCCOASYN-RXN: succinyl-CoA synthetase beta chain | succinate + coenzyme A + ATP <=> succinyl-CoA + ADP + phosphate | cytosol | - | c0805 | -
MALATE-DEH-RXN: NAD-dependent malic enzyme | (S)-malate + NAD+ <=> oxaloacetate + NADH + H+ | cytosol | - | (c3991) or (c1912) | -

Genes: c0803, c0848, c1745, c0147, c0796, c2003, c2004, c5127, c1517, c3991, c1912, c2751, c5241, c5242, c0805